Cholesterol metabolism in Eubacterium hallii L2-7
Subsystem of AGORA 1.03 Eubacterium hallii L2-7, a genome-scale metabolic model of Eubacterium hallii L2-7. It holds 4 reactions and 3 genes.

reaction | equation | compartment | EC | gene rule | PMID
DMATT: Dimethylallyltranstransferase | Dimethylallyl diphosphate + Isopentenyl diphosphate → Geranyl diphosphate + Diphosphate | cytosol | 2.5.1.1 | g.1364.peg.763 and unknown gene and g.1364.peg.763 and g.1364.peg.763 | -
GRTT: Geranyltranstransferase | Geranyl diphosphate + Isopentenyl diphosphate → Farnesyl diphosphate + Diphosphate | cytosol | 2.5.1.10 | (g.1364.peg.763 and unknown gene and g.1364.peg.763 and g.1364.peg.763) or g.1364.peg.763 | -
FRTT: Farnesyltranstransferase | Farnesyl diphosphate + Isopentenyl diphosphate → 2-trans,6-trans,10-trans-geranylgeranyl diphosphate(3-) + Diphosphate | cytosol | 2.5.1.29 | g.1364.peg.763 or g.1364.peg.402 | -
FT: Farnesyltranstransferase (Trans, Trans, Cis-Geranylgeranyl Diphosphate-Generating) | Farnesyl diphosphate + Isopentenyl diphosphate → Diphosphate + trans,trans,cis-Geranylgeranyl diphosphate | cytosol | 2.5.1.- | g.1364.peg.5 | -